AGORA2 Butyricimonas virosa ERR2221144: NAD metabolism
Organism: Butyricimonas virosa ERR2221144
15 reactions and 11 genes.

1. L-aspartate oxidase (ASPO1), EC 1.4.3.16
   L-aspartate + H2O + O2 => Hydrogen peroxide + Ammonium + Oxaloacetate  (cytosol)
   Genes: ERR2221144.contigs.RAST.CDS.2552
   MetaNetX MNXR81763

2. L-aspartate oxidase (ASPO5), EC 1.4.3.16
   L-aspartate + Fumarate => H+ + Iminoaspartate + Succinate  (cytosol)

3. quinolinate synthase (QULNS), EC 4.1.99.-
   Dihydroxyacetone phosphate + Iminoaspartate => 2 H2O + phosphate + quinolinate(2-)  (cytosol)
   Genes: ERR2221144.contigs.RAST.CDS.2550
   MetaNetX MNXR84092

4. Nicotinate-Nucleotide Diphosphorylase (Carboxylating) (NNDPR), EC 2.4.2.19
   2 H+ + 5-Phospho-alpha-D-ribose 1-diphosphate + quinolinate(2-) => CO2 + Nicotinate D-ribonucleotide + Diphosphate  (cytosol)
   Genes: ERR2221144.contigs.RAST.CDS.2551
   Rhea 12736; KEGG R03348; MetaNetX MNXR101980

5. Nicotinate-Nucleotide Adenylyltransferase (NNATr), EC 2.7.7.1, 2.7.7.18
   ATP + H+ + Nicotinate D-ribonucleotide => Deamino-NAD+ + Diphosphate  (cytosol)
   Genes: ERR2221144.contigs.RAST.CDS.2635
   Rhea 22863; KEGG R03005; MetaNetX MNXR101978

6. NAD synthase (nh3) (NADS1), EC 6.3.1.5, 6.3.5.1
   ATP + Deamino-NAD+ + Ammonium => AMP + H+ + NAD+ + Diphosphate  (cytosol)
   Genes: ERR2221144.contigs.RAST.CDS.2212
   Rhea 21191; KEGG R00189; MetaNetX MNXR101897

7. NAD Synthase (Glutamine-Hydrolysing) (NADS2), EC 6.3.5.1
   ATP + Deamino-NAD+ + L-glutamine + H2O => AMP + L-glutamate + H+ + NAD+ + Diphosphate  (cytosol)
   Genes: ERR2221144.contigs.RAST.CDS.2212
   Rhea 24387; KEGG R00257; MetaNetX MNXR97678

8. Nicotinate-nucleotide dimethylbenzimidazole phosphoribosyltransferase (NNDMBRT), EC 2.4.2.21
   5,6-Dimethylbenzimidazole + Nicotinate D-ribonucleotide => N1-(5-Phospho-alpha-D-ribosyl)-5,6-dimethylbenzimidazole + H+ + Nicotinate  (cytosol)
   Genes: ERR2221144.contigs.RAST.CDS.2431
   MetaNetX MNXR3837

9. NAPRTase (NAPRT), EC 2.4.2.11
   H+ + Nicotinate + 5-Phospho-alpha-D-ribose 1-diphosphate => Nicotinate D-ribonucleotide + Diphosphate  (cytosol)
   Genes: ERR2221144.contigs.RAST.CDS.599
   MetaNetX MNXR101910

10. nucleotide phosphatase (NP1_r), EC 2.4.2.1
   H+ + Nicotinate + alpha-D-Ribose 1-phosphate <=> Nicotinate D-ribonucleoside + phosphate  (cytosol)
   Genes: ERR2221144.contigs.RAST.CDS.272 or ERR2221144.contigs.RAST.CDS.1659
   MetaNetX MNXR3856

11. L-aspartate oxidase (ASPO6), EC 1.4.3.16
   L-aspartate + O2 => Hydrogen peroxide + H+ + Iminoaspartate  (cytosol)
   Genes: ERR2221144.contigs.RAST.CDS.2552
   MetaNetX MNXR81767

12. NAD Kinase (NADK), EC 2.7.1.23
   ATP + NAD+ => ADP + H+ + NADP+  (cytosol)
   Genes: ERR2221144.contigs.RAST.CDS.853
   Rhea 18632; KEGG R00104; MetaNetX MNXR101882

13. NAD kinase (dTTP) (NADK2), EC 2.7.1.23
   dTTP + NAD+ => dTDP + H+ + NADP+  (cytosol)
   Genes: ERR2221144.contigs.RAST.CDS.853
   MetaNetX MNXR94325

14. Purine-Nucleoside Phosphorylase (PNP), EC 2.4.2.-, 2.4.2.1
   phosphate + N-Ribosylnicotinamide <=> H+ + Nicotinamide + alpha-D-Ribose 1-phosphate  (cytosol)
   Genes: ERR2221144.contigs.RAST.CDS.1659 or ERR2221144.contigs.RAST.CDS.272
   KEGG R02294; MetaNetX MNXR103048

15. nicotinamidase (NNAM), EC 3.5.1.19
   H2O + Nicotinamide => Nicotinate + Ammonium  (cytosol)
   Genes: ERR2221144.contigs.RAST.CDS.598
   MetaNetX MNXR83458

Genes: ERR2221144.contigs.RAST.CDS.2552, ERR2221144.contigs.RAST.CDS.853, ERR2221144.contigs.RAST.CDS.2212, ERR2221144.contigs.RAST.CDS.599, ERR2221144.contigs.RAST.CDS.598, ERR2221144.contigs.RAST.CDS.2635, ERR2221144.contigs.RAST.CDS.2431, ERR2221144.contigs.RAST.CDS.2551, ERR2221144.contigs.RAST.CDS.272, ERR2221144.contigs.RAST.CDS.1659, ERR2221144.contigs.RAST.CDS.2550